Cationic antimicrobial peptide (CAMP) resistance - Treponema paraluiscuniculi L2
KEGG pathway tpaa01503
Organism: Treponema paraluiscuniculi L2 (Prokaryotes > Bacteria > Spirochaetota > Treponema)
Genes are placed on KEGG's reference pathway by orthology. The organism may not use every step.
Only part of this genome's gene assignments is listed here.
Class: Human Diseases > Drug resistance: antimicrobial

Cationic antimicrobial peptides (CAMPs) play an important role in host defense against microbial infection and are key components of the innate immune response. These are found among all classes of life ranging from prokaryotes to humans. In addition to the natural peptides, thousands of synthetic variants have been produced. CAMPs weaken the integrity of the bacterial inner and outer membranes and subsequently kill bacterial cells. On the other hand, bacteria have developed a number of mechanisms against CAMPs. These resistance mechanisms include decreased affinity to CAMPs by substitution of anionic cell surface constituents with cationic molecules; biosynthesis and crosslinking of cell envelope components; external trapping mechanisms that bind or neutralize the CAMPs by direct secretion of proteins, or the release of CAMPs binding molecules from the host cell surface; membrane efflux pumps; and production of peptidases.

[Genes]
- amiC (TPLL2_0247): N-acetylmuramoyl-L-alanine amidase [K01448; EC 3.5.1.28]
- macA (TPLL2_0965): membrane-fusion protein [K03585]
- TPLL2_0947: peptidyl-prolyl cis-trans isomerase A (cyclophilin A) [K03767; EC 5.2.1.8]
